Pathway: 2-Oxocarboxylic acid metabolism - Candidatus Kinetoplastidibacterium desouzai
KEGG pathway kde01210
Organism: Candidatus Kinetoplastidibacterium desouzai (Prokaryotes > Bacteria > Betaproteobacteria > Kinetoplastidibacterium)
Derived from the reference map by orthology, which does not show that the pathway is active here.
Class: Pathway map

2-Oxocarboxylic acids, also called 2-oxo acids and alpha-keto acids, are the most elementary set of metabolites that includes pyruvate (2-oxopropanoate), 2-oxobutanoate, oxaloacetate (2-oxosuccinate) and 2-oxoglutarate. This diagram illustrates the architecture of chain extension and modification reaction modules for 2-oxocarboxylic acids. The chain extension module RM001 is a tricarboxylic pathway where acetyl-CoA derived carbon is used to extend the chain length by one. The chain modification modules RM002 (including RM032) and RM033, together with a reductive amination step (RC00006 or RC00036), generate basic and branched-chain amino acids, respectively. The modification module RM030 is used in the biosynthesis of glucosinolates, a class of plant secondary metabolites, for conversion to oxime followed by addition of thio-glucose moiety. Furthermore, the chain extension from 2-oxoadipate to 2-oxosuberate is followed by coenzyme B biosynthesis in methonogenic archaea.

## Ornithine biosynthesis, glutamate => ornithine (module M00028, complete in this genome)
Step 1: L-Glutamate => N-Acetyl-L-glutamate. Acetyl-CoA + L-Glutamate <=> CoA + N-Acetyl-L-glutamate (R00259, EC 2.3.1.1). Catalysed by glutamate N-acetyltransferase / amino-acid N-acetyltransferase: CDSE_0282; amino-acid N-acetyltransferase: CDSE_0430.
Step 2: N-Acetyl-L-glutamate => N-Acetyl-L-glutamate 5-phosphate. ATP + N-Acetyl-L-glutamate <=> ADP + N-Acetyl-L-glutamate 5-phosphate (R02649, EC 2.7.2.8). Catalysed by acetylglutamate kinase: CDSE_0095.
Step 3: N-Acetyl-L-glutamate 5-phosphate => N-Acetyl-L-glutamate 5-semialdehyde. N-Acetyl-L-glutamate 5-semialdehyde + Orthophosphate + NADP+ <=> N-Acetyl-L-glutamate 5-phosphate + NADPH + H+ (R03443, EC 1.2.1.38). Catalysed by N-acetyl-gamma-glutamyl-phosphate reductase: CDSE_0033.
Step 4: N-Acetyl-L-glutamate 5-semialdehyde => N-Acetylornithine. N-Acetylornithine + 2-Oxoglutarate <=> N-Acetyl-L-glutamate 5-semialdehyde + L-Glutamate (R02283, EC 2.6.1.11). Catalysed by acetylornithine/N-succinyldiaminopimelate aminotransferase: CDSE_0211.
Step 5: N-Acetylornithine => L-Ornithine. N-Acetylornithine + L-Glutamate <=> L-Ornithine + N-Acetyl-L-glutamate (R02282, EC 2.3.1.35). Catalysed by glutamate N-acetyltransferase / amino-acid N-acetyltransferase: CDSE_0282.

## Leucine biosynthesis, 2-oxoisovalerate => 2-oxoisocaproate (module M00432, complete in this genome)
Step 1: 3-Methyl-2-oxobutanoic acid + Acetyl-CoA => alpha-Isopropylmalate. alpha-Isopropylmalate + CoA <=> Acetyl-CoA + 3-Methyl-2-oxobutanoic acid + H2O (R01213, EC 2.3.3.13). Catalysed by 2-isopropylmalate synthase: CDSE_0215.
Step 2: alpha-Isopropylmalate => (2R,3S)-3-Isopropylmalate. alpha-Isopropylmalate <=> 2-Isopropylmaleate + H2O (R03968, EC 4.2.1.33). Catalysed by 3-isopropylmalate/(R)-2-methylmalate dehydratase large subunit: CDSE_0455; 3-isopropylmalate/(R)-2-methylmalate dehydratase small subunit: CDSE_0456. Then: (2R,3S)-3-Isopropylmalate <=> 2-Isopropylmaleate + H2O (R04001, EC 4.2.1.33). Catalysed by 3-isopropylmalate/(R)-2-methylmalate dehydratase large subunit: CDSE_0455; 3-isopropylmalate/(R)-2-methylmalate dehydratase small subunit: CDSE_0456.
Step 3: (2R,3S)-3-Isopropylmalate => 4-Methyl-2-oxopentanoate. (2R,3S)-3-Isopropylmalate + NAD+ <=> (2S)-2-Isopropyl-3-oxosuccinate + NADH + H+ (R04426, EC 1.1.1.85). Catalysed by 3-isopropylmalate dehydrogenase: CDSE_0457. Then: 4-Methyl-2-oxopentanoate + CO2 <=> (2S)-2-Isopropyl-3-oxosuccinate (R01652). Non-enzymatic.

## Valine/isoleucine biosynthesis, pyruvate => valine / 2-oxobutanoate => isoleucine (module M00019, partly present)
Step 1: Pyruvate => (S)-2-Acetolactate. (S)-2-Acetolactate + CO2 <=> 2 Pyruvate (R00226, EC 2.2.1.6). Catalysed by acetolactate synthase I/II/III large subunit: CDSE_0805; acetolactate synthase I/III small subunit: CDSE_0804.
Step 2: (S)-2-Acetolactate <=> 3-Hydroxy-3-methyl-2-oxobutanoic acid (R05071, EC 1.1.1.86). Catalysed by ketol-acid reductoisomerase: CDSE_0803.
Step 3: 3-Hydroxy-3-methyl-2-oxobutanoic acid => (R)-2,3-Dihydroxy-3-methylbutanoate. (R)-2,3-Dihydroxy-3-methylbutanoate + NADP+ <=> 3-Hydroxy-3-methyl-2-oxobutanoic acid + NADPH + H+ (R04440, EC 1.1.1.86). Catalysed by ketol-acid reductoisomerase: CDSE_0803.
* Alternative to steps 2-3: (S)-2-Acetolactate => (R)-2,3-Dihydroxy-3-methylbutanoate. (R)-2,3-Dihydroxy-3-methylbutanoate + NADP+ <=> (S)-2-Acetolactate + NADPH + H+ (R04439, EC 1.1.1.86). Catalysed by ketol-acid reductoisomerase: CDSE_0803.
Step 4: (R)-2,3-Dihydroxy-3-methylbutanoate => 3-Methyl-2-oxobutanoic acid. (R)-2,3-Dihydroxy-3-methylbutanoate <=> 3-Methyl-2-oxobutanoic acid + H2O (R04441, EC 4.2.1.9). Catalysed by dihydroxy-acid dehydratase: CDSE_0291.
Step 5: 3-Methyl-2-oxobutanoic acid <=> L-Valine. Reaction R01214. No gene is listed for this step.
Step 6: New starting compound: 2-Oxobutanoate => (S)-2-Aceto-2-hydroxybutanoate. Pyruvate + 2-Oxobutanoate <=> (S)-2-Aceto-2-hydroxybutanoate + CO2 (R08648, EC 2.2.1.6). Catalysed by acetolactate synthase I/II/III large subunit: CDSE_0805; acetolactate synthase I/III small subunit: CDSE_0804.
Step 7: (S)-2-Aceto-2-hydroxybutanoate <=> (R)-3-Hydroxy-3-methyl-2-oxopentanoate (R05069, EC 1.1.1.86). Catalysed by ketol-acid reductoisomerase: CDSE_0803.
Step 8: (R)-3-Hydroxy-3-methyl-2-oxopentanoate => (R)-2,3-Dihydroxy-3-methylpentanoate. (R)-2,3-Dihydroxy-3-methylpentanoate + NADP+ <=> (R)-3-Hydroxy-3-methyl-2-oxopentanoate + NADPH + H+ (R05068, EC 1.1.1.86). Catalysed by ketol-acid reductoisomerase: CDSE_0803.
Step 9: (R)-2,3-Dihydroxy-3-methylpentanoate => (S)-3-Methyl-2-oxopentanoic acid. (R)-2,3-Dihydroxy-3-methylpentanoate <=> (S)-3-Methyl-2-oxopentanoic acid + H2O (R05070, EC 4.2.1.9). Catalysed by dihydroxy-acid dehydratase: CDSE_0291.
Step 10: (S)-3-Methyl-2-oxopentanoic acid <=> L-Isoleucine. Reaction R02199. No gene is listed for this step.

## Isoleucine biosynthesis, pyruvate => 2-oxobutanoate (module M00535, partly present)
Step 1: Pyruvate => (R)-2-Methylmalate. Reaction R07399. No gene is listed for this step.
Step 2: (R)-2-Methylmalate => 2-Methylmaleate. (R)-2-Methylmalate <=> 2-Methylmaleate + H2O (R03896, EC 4.2.1.35). Catalysed by 3-isopropylmalate/(R)-2-methylmalate dehydratase large subunit: CDSE_0455; 3-isopropylmalate/(R)-2-methylmalate dehydratase small subunit: CDSE_0456.
Step 3: 2-Methylmaleate => D-erythro-3-Methylmalate. 2-Methylmaleate + H2O <=> D-erythro-3-Methylmalate (R03898, EC 4.2.1.35). Catalysed by 3-isopropylmalate/(R)-2-methylmalate dehydratase large subunit: CDSE_0455; 3-isopropylmalate/(R)-2-methylmalate dehydratase small subunit: CDSE_0456.
Step 4: D-erythro-3-Methylmalate => 2-Oxobutanoate. 2-Oxobutanoate + CO2 + NADH + H+ <=> D-erythro-3-Methylmalate + NAD+ (R00994, EC 1.1.1.85). Catalysed by 3-isopropylmalate dehydrogenase: CDSE_0457.

## Further reactions
* L-Aspartate => 4-Phospho-L-aspartate. ATP + L-Aspartate <=> ADP + 4-Phospho-L-aspartate (R00480, EC 2.7.2.4). Catalysed by aspartate kinase: CDSE_0397.
* 4-Phospho-L-aspartate => L-Aspartate 4-semialdehyde. L-Aspartate 4-semialdehyde + Orthophosphate + NADP+ <=> 4-Phospho-L-aspartate + NADPH + H+ (R02291, EC 1.2.1.11). Catalysed by aspartate-semialdehyde dehydrogenase: CDSE_0458.
* 2-Oxoglutarate => Succinyl-CoA. 2-Oxoglutarate + CoA + NAD+ <=> Succinyl-CoA + CO2 + NADH + H+ (R08549, EC 1.2.1.105). Catalysed by 2-oxoglutarate dehydrogenase E1 component: CDSE_0714; dihydrolipoyl dehydrogenase: CDSE_0549, CDSE_0710; 2-oxoglutarate dehydrogenase E2 component (dihydrolipoamide succinyltransferase): CDSE_0712.
* 2-Oxoadipate => Glutaryl-CoA. 2-Oxoadipate + CoA + NAD+ <=> Glutaryl-CoA + CO2 + NADH + H+ (R01933, EC 1.2.1.-). Catalysed by dihydrolipoyl dehydrogenase: CDSE_0549, CDSE_0710; 2-oxoglutarate dehydrogenase E2 component (dihydrolipoamide succinyltransferase): CDSE_0712.
* 2-Oxoadipate <=> L-2-Aminoadipate. L-2-Aminoadipate + 2-Oxoglutarate <=> 2-Oxoadipate + L-Glutamate (R01939, EC 2.6.1.39). Catalysed by 2-aminoadipate transaminase: CDSE_0137.
* Pyruvate => Acetyl-CoA. Pyruvate + CoA + NAD+ <=> Acetyl-CoA + CO2 + NADH + H+ (R00209, EC 1.2.1.104). Catalysed by pyruvate dehydrogenase E1 component: CDSE_0547; dihydrolipoyl dehydrogenase: CDSE_0549, CDSE_0710; pyruvate dehydrogenase E2 component (dihydrolipoyllysine-residue acetyltransferase): CDSE_0548.
* 3-Methyl-2-oxobutanoic acid => 2-Methylpropanoyl-CoA. 3-Methyl-2-oxobutanoic acid + CoA + NAD+ <=> 2-Methylpropanoyl-CoA + CO2 + NADH + H+ (R01210, EC 1.2.1.25). Catalysed by dihydrolipoyl dehydrogenase: CDSE_0549, CDSE_0710.
* (S)-3-Methyl-2-oxopentanoic acid => (S)-2-Methylbutanoyl-CoA. (S)-3-Methyl-2-oxopentanoic acid + CoA + NAD+ <=> (S)-2-Methylbutanoyl-CoA + CO2 + NADH + H+ (R03171, EC 1.2.1.25). Catalysed by dihydrolipoyl dehydrogenase: CDSE_0549, CDSE_0710.
* alpha-Isopropylmalate => (2R,3S)-3-Isopropylmalate. (2R,3S)-3-Isopropylmalate <=> alpha-Isopropylmalate (R10170, EC 4.2.1.33). Catalysed by 3-isopropylmalate/(R)-2-methylmalate dehydratase large subunit: CDSE_0455; 3-isopropylmalate/(R)-2-methylmalate dehydratase small subunit: CDSE_0456.
* (2R,3S)-3-Isopropylmalate => 4-Methyl-2-oxopentanoate. (2R,3S)-3-Isopropylmalate + NAD+ <=> 4-Methyl-2-oxopentanoate + CO2 + NADH + H+ (R10052, EC 1.1.1.85). Catalysed by 3-isopropylmalate dehydrogenase: CDSE_0457.
* 4-Methyl-2-oxopentanoate => 3-Methylbutanoyl-CoA. 4-Methyl-2-oxopentanoate + CoA + NAD+ <=> 3-Methylbutanoyl-CoA + CO2 + NADH + H+ (R01651, EC 1.2.1.25). Catalysed by dihydrolipoyl dehydrogenase: CDSE_0549, CDSE_0710.
* L-Alanine <=> Pyruvate. L-Alanine + Glyoxylate <=> Pyruvate + Glycine (R00369, EC 2.6.1.-). Catalysed by 2-aminoadipate transaminase: CDSE_0137.
* 2-(2'-Methylthio)ethylmalic acid <=> 3-(2'-Methylthio)ethylmalic acid (R08620, EC 4.2.1.170). Catalysed by 3-isopropylmalate/(R)-2-methylmalate dehydratase large subunit: CDSE_0455.
* 2-(3'-Methylthio)propylmalic acid <=> 3-(3'-Methylthio)propylmalic acid (R08624, EC 4.2.1.170). Catalysed by 3-isopropylmalate/(R)-2-methylmalate dehydratase large subunit: CDSE_0455.
* 2-(4'-Methylthio)butylmalic acid <=> 3-(4'-Methylthio)butylmalic acid (R08628, EC 4.2.1.170). Catalysed by 3-isopropylmalate/(R)-2-methylmalate dehydratase large subunit: CDSE_0455.
* 2-(5'-Methylthio)pentylmalic acid <=> 3-(5'-Methylthio)pentylmalic acid (R08634, EC 4.2.1.170). Catalysed by 3-isopropylmalate/(R)-2-methylmalate dehydratase large subunit: CDSE_0455.
* 2-(6'-Methylthio)hexylmalic acid <=> 3-(6'-Methylthio)hexylmalic acid (R08641, EC 4.2.1.170). Catalysed by 3-isopropylmalate/(R)-2-methylmalate dehydratase large subunit: CDSE_0455.
* 2-(7'-Methylthio)heptylmalic acid <=> 3-(7'-Methylthio)heptylmalic acid (R08645, EC 4.2.1.170). Catalysed by 3-isopropylmalate/(R)-2-methylmalate dehydratase large subunit: CDSE_0455.

## Modules complete in this genome
* Ornithine biosynthesis, glutamate => ornithine (M00028)
* Leucine biosynthesis, 2-oxoisovalerate => 2-oxoisocaproate (M00432)
* Pyruvate oxidation, pyruvate => acetyl-CoA (M00307)
